One subsystem of AGORA2 Haemophilus influenzae Rd KW20, a genome-scale metabolic model of Haemophilus influenzae Rd KW20, version 2.01: 18 reactions and 16 genes.
Reactions are grouped by the subsystem they have in other AGORA2 strains.

- 5 Methyltetrahydropteroyltri L glutamate + S-Adenosyl-L-homocysteine + H+ <-> S-Adenosyl-L-methionine + Tetrahydropteroyltri L glutamate in the cytoplasm. Methyltransferase (EC 2.1.1.-), encoded by HI1702.
- S-Adenosyl-L-homocysteine + H2O <-> Adenine + S-Ribosyl-L-homocysteine in the cytoplasm. S-adenosylhomocysteine nucleosidase reversible (EC 3.2.2.9), encoded by HI1216 and HI1216.
- S-Ribosyl-L-homocysteine -> 4,5-dihydroxy-2,3-pentanedione + L-homocysteine in the cytoplasm. S-ribosylhomocysteine cleavage enzyme (EC 4.4.1.21), encoded by HI0491.
- O-Acetyl-L-homoserine + Reduced thioredoxin + thiosulfate(2-) <-> Acetate + H+ + L-homocysteine + Sulfite + Oxidized thioredoxin in the cytoplasm. O-Acetyl-L-homoserine acetate-lyase (EC 2.5.1.49), no gene assigned.
- O-Acetyl-L-serine + Reduced thioredoxin + thiosulfate(2-) <-> Acetate + L-cysteine + H+ + Sulfite + Oxidized thioredoxin in the cytoplasm. cysteine synthase (Thiosulfate) (EC 2.5.1.47), encoded by HI1103.
- L-cysteine + H2O -> Hydrogen sulfide + Ammonium + Pyruvate in the cytoplasm. Cysteine Desulfhydrase (EC 4.4.1.1), encoded by HI0122.
- O-Acetyl-L-serine + Hydrogen sulfide -> Acetate + L-cysteine + H+ in the cytoplasm. cysteine synthase (EC 2.5.1.47), encoded by 71421.8.1149_5.peg.
- O-Acetyl-L-homoserine + L-cysteine -> Acetate + L-cystathionine + H+ in the cytoplasm. O-Acetyl-L-homoserine succinate-lyase (adding cysteine) (EC 2.5.1.48), encoded by 71421.8.87.peg.
- L-cysteine + O-Succinyl-L-homoserine <-> L-cystathionine + H+ + Succinate in the cytoplasm. O-succinylhomoserine lyase reversible (EC 4.2.99.9), encoded by HI0086.
- H2O + O-Succinyl-L-homoserine <-> 2-Oxobutanoate + H+ + Ammonium + Succinate in the cytoplasm. O-succinylhomoserine lyase (elimination), reversible (EC 4.2.99.9), encoded by HI0086.
- L-Methionine Sulfoxide + Reduced thioredoxin <-> H2O + L-methionine + Oxidized thioredoxin in the cytoplasm. L-methionine-S-oxide reductase, reversible (EC 1.8.4.13, 1.8.4.14), encoded by HI1455.
- ATP + H2O + L-methionine -> S-Adenosyl-L-methionine + phosphate + Diphosphate in the cytoplasm. Methionine Adenosyltransferase (EC 2.5.1.6), encoded by HI1172.
- L-homocysteine + L-serine -> L-cystathionine + H2O in the cytoplasm. Cystathionine Beta-Synthase (EC 4.2.1.22), encoded by 71421.8.1149_5.peg.
- 5-Methyltetrahydrofolate + L-homocysteine -> H+ + L-methionine + 5,6,7,8-Tetrahydrofolate in the cytoplasm. Methionine Synthase (EC 2.1.1.13), encoded by 71421.8.1086.peg or 71421.8.1087.peg.
- 5 Methyltetrahydropteroyltri L glutamate + L-homocysteine -> L-methionine + Tetrahydropteroyltri L glutamate in the cytoplasm. 5 methyltetrahydropteroyltriglutamate homocysteine S methyltransferase (EC 2.1.1.14), encoded by 71421.8.1781_18.peg.
- Acetyl-CoA + L-homoserine <-> O-Acetyl-L-homoserine + CoA in the cytoplasm. homoserine O-trans-acetylase (EC 2.3.1.31), encoded by 71421.8.1315.peg.
- Acetyl-CoA + L-serine -> O-Acetyl-L-serine + CoA in the cytoplasm. Serine acetyltransferase (EC 2.3.1.30), encoded by 71421.8.630_1.peg.
- L-serine -> Ammonium + Pyruvate in the cytoplasm. L-Serine Ammonia-Lyase Ec:4.3.1.17, encoded by HI0288 and HI0288.

Subsystem: Methionine and cysteine metabolism